coh2_transposed_filled_constrained (YahyaFarooqi/AntiGEM): Alanine and Aspartate Metabolism
Organism: Bacillus subtilis subsp. subtilis str. 168
4 reactions and 6 genes.
The model file names no subsystems; reactions are grouped by the subsystem or pathway that their identifiers have in BiGG, VMH, KEGG or MetaCyc, so a group may be only a fragment of its pathway.

1. Alanine racemase (ALAR), EC 5.1.1.1
   L-Alanine -> D-Alanine  (cytosol)
   Genes: alrA [BSU04640]

2. L-alanine transaminase (ALATA_L), EC 2.6.1.2
   L-Glutamate + Pyruvate -> 2-Oxoglutarate + L-Alanine  (cytosol)
   Genes: yugH [BSU31400]

3. Asparagine synthase (glutamine-hydrolysing) (ASNS1), EC 6.3.5.4
   L-Aspartate + ATP + L-Glutamine + H2O -> AMP + L-Asparagine + L-Glutamate + H+ + Diphosphate  (cytosol)
   Genes: asnB [BSU30540] or asnO [BSU10790] or asnH [BSU39920]

4. Aspartate transaminase (ASPTA), EC 2.6.1.1
   L-Glutamate + Oxaloacetate -> 2-Oxoglutarate + L-Aspartate  (cytosol)
   Genes: aspB [BSU22370]